Nitrogen metabolism in Yarrowia lipolytica
Subsystem of Genome-scale model of Yarrowia lipolytica W29 (yhong075-sketch/iyali26_gem), a genome-scale metabolic model of Yarrowia lipolytica. It holds 4 reactions and 1 gene.

1. bicarbonate formation (R1024), EC 4.2.1.1
   H2O + CO2 <-> H+_p+1 + bicarbonate  (mitochondria)

2. bicarbonate formation (R1026), EC 4.2.1.1
   H2O + CO2 <-> H+_p+1 + bicarbonate  (cytoplasm)
   Genes: YALI1_F28274g [YALI1F28274g]

3. carbonate hydro-lyase (carbon-dioxide-forming); carbonic acid hydro-lyase (R2202), EC 4.2.1.1
   H+_p+1 + bicarbonate <-> H2O + CO2  (cytoplasm)
   Genes: YALI1_F28274g [YALI1F28274g]

4. bicarbonate formation (R1027), EC 4.2.1.1
   H2O + CO2 -> H+_p+1 + bicarbonate  (extracellular) Closed in the default model.